Propanoate metabolism in Ligilactobacillus agilis
Subsystem of Lactobacillus agilis strain UMNLA4 (Tjmoutinho/Lactobacillus), a genome-scale metabolic model of Ligilactobacillus agilis. It holds 8 reactions and 10 genes.
The model file names no subsystems; reactions are grouped by the subsystem or pathway that their identifiers have in BiGG, VMH, KEGG or MetaCyc, so a group may be only a fragment of its pathway.

reaction | equation | compartment | EC | gene rule | PMID
rxn00678_c: (S)-2-Methyl-3-oxopropanoyl-CoA:pyruvate carboxyltransferase | Pyruvate + D-methylmalonyl-CoA <=> Oxaloacetate + Propionyl-CoA | cytosol | 2.1.3.1 | 1601_._18_._peg_._1447 | -
rxn00258_c: Malonyl-CoA:pyruvate carboxytransferase | Pyruvate + Malonyl-CoA <=> Acetyl-CoA + Oxaloacetate | cytosol | 2.1.3.1 | 1601_._18_._peg_._1447 | -
rxn04794_c: propanoyl-CoA:formate C-propanoyltransferase | CoA + 2-Oxobutyrate <=> Formate + Propionyl-CoA | cytosol | 2.3.1.-, 2.3.1.54 | 1601_._18_._peg_._1270 | -
rxn00670_c: propanoyl-CoA:phosphate propanoyltransferase | Phosphate + Propionyl-CoA <=> CoA + Propionyl phosphate | cytosol | 2.3.1.-, 2.3.1.222, 2.3.1.8 | 1601_._18_._peg_._1964 | -
rxn00985_c: ATP:propanoate phosphotransferase | ATP + Propionate <=> ADP + Propionyl phosphate | cytosol | 2.7.2.1, 2.7.2.15 | 1601_._18_._peg_._1316 or 1601_._18_._peg_._175 or 1601_._18_._peg_._2180 | -
rxn00532_c: 3-oxopropanoate:NADP+ oxidoreductase (CoA-malonylating) | NADP + CoA + 3-Oxopropanoate <=> NADPH + H+ + Malonyl-CoA | cytosol | 1.2.1.-, 1.2.1.18, 1.2.1.75 | 1601_._18_._peg_._249 | -
rxn01995_c: (S)-Methylmalonyl-CoA hydrolase | H2O + D-methylmalonyl-CoA <=> CoA + H+ + Methylmalonate | cytosol | 3.1.2.17 | 1601_._18_._peg_._1812 | -
rxn00741_c: 2-Hydroxybutyrate:NAD+ oxidoreductase | NAD + 2-Hydroxybutyrate <=> NADH + H+ + 2-Oxobutyrate | cytosol | 1.1.1.27 | 1601_._18_._peg_._1333 or 1601_._18_._peg_._1481 | -

Genes: 1601_._18_._peg_._1447, 1601_._18_._peg_._1270, 1601_._18_._peg_._249, 1601_._18_._peg_._1964, 1601_._18_._peg_._1316, 1601_._18_._peg_._175, 1601_._18_._peg_._2180, 1601_._18_._peg_._1812, 1601_._18_._peg_._1333, 1601_._18_._peg_._1481